iJO1366_ENGINEERED (hscotthinton/COBRApy-based_Metabolic_Modeling_Course): Reactions with no subsystem
Organism: Escherichia coli str. K-12 substr. MG1655
2 reactions.

reaction | equation | compartment | EC | gene rule | PMID
Ec_biomass_iJO1366_WT_53p95M: E. coli biomass objective function (iJO1366) - WT - with 53.95 GAM estimate | 0.000223 Riboflavin [cytoplasm] + 0.000605 two disacharide linked murein units, tripeptide crosslinked tetrapeptide (A2pm->D-ala) (middle of chain) [periplasm] + 0.031798 phosphatidylethanolamine (dihexadecanoyl, n-C16:0) [periplasm] + 48.7529 H2O [cytoplasm] + 0.000223 chorismate [cytoplasm] + 7e-06 molybdopterin cytosine dinucleotide [cytoplasm] + 0.024732 phosphatidylethanolamine (dihexadec-9enoyl, n-C16:1) [periplasm] + 0.000335 Nicotinamide adenine dinucleotide phosphate - reduced [cytoplasm] + 0.000673 three disacharide linked murein units (tetrapeptide crosslinked tetrapeptide (A2pm->D-ala) & tetrapeptide corsslinked tetrapeptide (A2pm->D-ala)) (middle of chain) [periplasm] + 0.000223 5-Methyltetrahydrofolate [cytoplasm] + 0.000674 Cu2+ [cytoplasm] + 0.133993 L-Tyrosine [cytoplasm] + 7e-06 molybdopterin guanine dinucleotide [cytoplasm] + 0.28742 L-Arginine [cytoplasm] + 0.000116 bis-molybdopterin guanine dinucleotide [cytoplasm] + 0.004126 Sulfate [cytoplasm] + 0.024805 dATP [cytoplasm] + 0.012747 phosphatidylethanolamine (dioctadec-11-enoyl, n-C18:1) [periplasm] + 0.18569 potassium [cytoplasm] + 0.012366 phosphatidylethanolamine (dihexadecanoyl, n-C16:0) [cytoplasm] + 0.088988 L-Cysteine [cytoplasm] + 0.000223 2-Demethylmenaquinol 8 [cytoplasm] + 0.000223 Heme O [cytoplasm] + 0.000223 Siroheme [cytoplasm] + 0.002288 Phosphatidylglycerol (dioctadec-11-enoyl, n-C18:1) [cytoplasm] + 0.000223 Flavin adenine dinucleotide oxidized [cytoplasm] + 0.004892 Phosphatidylglycerol (dihexadecanoyl, n-C16:0) [periplasm] + 3e-06 lipoate (protein bound) [cytoplasm] + 0.000223 Thiamine diphosphate [cytoplasm] + 0.180021 L-Phenylalanine [cytoplasm] + 0.499149 L-Alanine [cytoplasm] + 0.005707 Phosphatidylglycerol (dihexadecanoyl, n-C16:0) [cytoplasm] + 0.025612 dCTP [cytoplasm] + 0.000307 nickel [cytoplasm] + 7e-06 Molybdate [cytoplasm] + 0.005448 two disacharide linked murein units, tetrapeptide corsslinked tetrapeptide (A2pm->D-ala) (middle of chain) [periplasm] + 0.03327 Putrescine [cytoplasm] + 0.092056 L-Histidine [cytoplasm] + 0.000279 Acetyl-CoA [cytoplasm] + 0.024805 dTTP [cytoplasm] + 0.000223 5,6,7,8-Tetrahydrofolate [cytoplasm] + 9.8e-05 Succinyl-CoA [cytoplasm] + 0.255712 L-Glutamate [cytoplasm] + 0.003805 Phosphatidylglycerol (dihexadec-9-enoyl, n-C16:1) [periplasm] + 0.00229 cardiolipin (tetrahexadec-9-enoyl, n-C16:1) [periplasm] + 0.000223 Pyridoxal 5'-phosphate [cytoplasm] + 0.000223 S-Adenosyl-L-methionine [cytoplasm] + 0.000223 5,10-Methylenetetrahydrofolate [cytoplasm] + 0.411184 L-Valine [cytoplasm] + 3.1e-05 Malonyl-CoA [cytoplasm] + 0.007428 Fe3+ [cytoplasm] + 0.008253 magnesium [cytoplasm] + 2e-06 Biotin [cytoplasm] + 0.005381 two linked disacharide tetrapeptide murein units (uncrosslinked, middle of chain) [periplasm] + 0.255712 L-Glutamine [cytoplasm] + 0.008151 core oligosaccharide lipid A [extracellular] + 0.000223 Adenosylcobalamin [cytoplasm] + 0.004952 Calcium [cytoplasm] + 0.209121 GTP [cytoplasm] + 54.12 ATP [cytoplasm] + 0.006388 Fe2+ [cytoplasm] + 0.000658 Mn2+ [cytoplasm] + 0.000112 Nicotinamide adenine dinucleotide phosphate [cytoplasm] + 0.00118 cardiolipin (tetraoctadec-11-enoyl, n-C18:1) [periplasm] + 0.149336 L-Methionine [cytoplasm] + 0.209684 L-Serine [cytoplasm] + 2.4e-05 Co2+ [cytoplasm] + 0.595297 Glycine [cytoplasm] + 0.000223 Protoheme [cytoplasm] + 0.000223 Ubiquinol-8 [cytoplasm] + 0.002944 cardiolipin (tetrahexadecanoyl, n-C16:0) [periplasm] + 0.055234 L-Tryptophan [cytoplasm] + 0.000223 Menaquinol 8 [cytoplasm] + 0.000248 [4Fe-4S] iron-sulfur cluster [cytoplasm] + 0.214798 L-Proline [cytoplasm] + 0.437778 L-Leucine [cytoplasm] + 0.333448 L-Lysine [cytoplasm] + 0.000223 Enterochelin [cytoplasm] + 5.5e-05 Undecaprenyl diphosphate [cytoplasm] + 0.001345 two linked disacharide tripeptide murein units (uncrosslinked, middle of chain) [periplasm] + 0.246506 L-Threonine [cytoplasm] + 0.282306 L-Isoleucine [cytoplasm] + 0.129799 CTP [cytoplasm] + 4.5e-05 Nicotinamide adenine dinucleotide - reduced [cytoplasm] + 0.006744 Spermidine [cytoplasm] + 0.025612 dGTP [cytoplasm] + 2.5e-05 [2Fe-2S] iron-sulfur cluster [cytoplasm] + 0.000223 Reduced glutathione [cytoplasm] + 0.000223 10-Formyltetrahydrofolate [cytoplasm] + 0.000168 Coenzyme A [cytoplasm] + 0.154187 Glycogen [cytoplasm] + 0.140101 UTP [cytoplasm] + 0.000324 Zinc [cytoplasm] + 0.004957 phosphatidylethanolamine (dioctadec-11-enoyl, n-C18:1) [cytoplasm] + 0.004952 Chloride [cytoplasm] + 0.001787 Nicotinamide adenine dinucleotide [cytoplasm] + 0.234232 L-Aspartate [cytoplasm] + 0.012379 Ammonium [cytoplasm] + 0.009618 phosphatidylethanolamine (dihexadec-9enoyl, n-C16:1) [cytoplasm] + 0.004439 Phosphatidylglycerol (dihexadec-9-enoyl, n-C16:1) [cytoplasm] + 0.234232 L-Asparagine [cytoplasm] + 0.001961 Phosphatidylglycerol (dioctadec-11-enoyl, n-C18:1) [periplasm] → 53.95 H+ [cytoplasm] + 0.749831 Diphosphate [cytoplasm] + 53.95 ADP [cytoplasm] + 53.9459 Phosphate [cytoplasm] | several | - | - | -
Ec_biomass_iJO1366_core_53p95M: E. coli biomass objective function (iJO1366) - core - with 53.95 GAM estimate | 0.185265 L-Phenylalanine [cytoplasm] + 0.000223 Pyridoxal 5'-phosphate [cytoplasm] + 0.513689 L-Alanine [cytoplasm] + 0.295792 L-Arginine [cytoplasm] + 0.005205 Calcium [cytoplasm] + 0.02106 phosphatidylethanolamine (dihexadec-9enoyl, n-C16:1) [periplasm] + 0.027017 dCTP [cytoplasm] + 0.343161 L-Lysine [cytoplasm] + 0.054154 phosphatidylethanolamine (dihexadec-9enoyl, n-C16:1) [cytoplasm] + 0.241055 L-Asparagine [cytoplasm] + 0.045946 phosphatidylethanolamine (dihexadecanoyl, n-C16:0) [periplasm] + 0.000223 Thiamine diphosphate [cytoplasm] + 0.017868 phosphatidylethanolamine (dihexadecanoyl, n-C16:0) [cytoplasm] + 0.215792 L-Serine [cytoplasm] + 48.6015 H2O [cytoplasm] + 0.027017 dGTP [cytoplasm] + 0.221055 L-Proline [cytoplasm] + 0.000223 Riboflavin [cytoplasm] + 0.006715 Fe2+ [cytoplasm] + 0.153686 L-Methionine [cytoplasm] + 0.094738 L-Histidine [cytoplasm] + 0.000323 nickel [cytoplasm] + 0.000691 Mn2+ [cytoplasm] + 0.056843 L-Tryptophan [cytoplasm] + 0.241055 L-Aspartate [cytoplasm] + 7e-06 Molybdate [cytoplasm] + 0.00026 [4Fe-4S] iron-sulfur cluster [cytoplasm] + 0.000223 10-Formyltetrahydrofolate [cytoplasm] + 0.019456 KDO(2)-lipid IV(A) [extracellular] + 0.000576 Coenzyme A [cytoplasm] + 0.133508 CTP [cytoplasm] + 0.195193 potassium [cytoplasm] + 0.008675 magnesium [cytoplasm] + 0.013894 two disacharide linked murein units, pentapeptide crosslinked tetrapeptide (A2pm->D-ala) (middle of chain) [periplasm] + 0.253687 L-Threonine [cytoplasm] + 2.6e-05 [2Fe-2S] iron-sulfur cluster [cytoplasm] + 0.000709 Cu2+ [cytoplasm] + 0.000341 Zinc [cytoplasm] + 0.215096 GTP [cytoplasm] + 0.000122 bis-molybdopterin guanine dinucleotide [cytoplasm] + 0.000223 Protoheme [cytoplasm] + 5.5e-05 Undecaprenyl diphosphate [cytoplasm] + 0.026166 dTTP [cytoplasm] + 0.000223 S-Adenosyl-L-methionine [cytoplasm] + 0.026166 dATP [cytoplasm] + 0.450531 L-Leucine [cytoplasm] + 0.000223 5,10-Methylenetetrahydrofolate [cytoplasm] + 0.001831 Nicotinamide adenine dinucleotide [cytoplasm] + 0.000447 Nicotinamide adenine dinucleotide phosphate [cytoplasm] + 0.013013 Ammonium [cytoplasm] + 0.000223 Siroheme [cytoplasm] + 0.000223 5,6,7,8-Tetrahydrofolate [cytoplasm] + 2e-06 Biotin [cytoplasm] + 0.26316 L-Glutamine [cytoplasm] + 0.612638 Glycine [cytoplasm] + 0.09158 L-Cysteine [cytoplasm] + 0.423162 L-Valine [cytoplasm] + 2.5e-05 Co2+ [cytoplasm] + 0.005205 Chloride [cytoplasm] + 0.137896 L-Tyrosine [cytoplasm] + 0.000223 Flavin adenine dinucleotide oxidized [cytoplasm] + 0.26316 L-Glutamate [cytoplasm] + 0.290529 L-Isoleucine [cytoplasm] + 0.004338 Sulfate [cytoplasm] + 0.000223 2-Octaprenyl-6-hydroxyphenol [cytoplasm] + 0.007808 Fe3+ [cytoplasm] + 54.1248 ATP [cytoplasm] + 0.144104 UTP [cytoplasm] → 0.773903 Diphosphate [cytoplasm] + 53.95 ADP [cytoplasm] + 53.9457 Phosphate [cytoplasm] + 53.95 H+ [cytoplasm] | several | - | - | -